One subsystem of AGORA 1.03 Bifidobacterium stercoris DSM 24849, a genome-scale metabolic model of Bifidobacterium stercoris DSM 24849: 7 reactions and 3 genes.

reaction | equation | compartment | EC | gene rule | PMID
Deoxycytidine Deaminase | Deoxycytidine + H2O + H+ => Deoxyuridine + Ammonium | cytosol | 3.5.4.5 | g.239977.CDS.1528 | -
DUTP Diphosphatase | dUTP + H2O => dUMP + H+ + Diphosphate | cytosol | 3.6.1.-, 3.6.1.23, 3.6.1.9 | g.239977.CDS.564 or g.239977.CDS.149 | -
5-Nucleotidase (dUMP) | dUMP + H2O => Deoxyuridine + phosphate | cytosol | 3.1.3.5, 3.1.3.89 | - | -
5-Nucleotidase (UMP) | H2O + UMP => phosphate + Uridine | cytosol | 3.1.3.5 | - | -
5-Nucleotidase (CMP) | CMP + H2O => Cytidine + phosphate | cytosol | 3.1.3.5, 3.1.3.91 | - | -
Cytidine Deaminase | Cytidine + H2O + H+ => Ammonium + Uridine | cytosol | 3.5.4.5 | g.239977.CDS.1528 | -
5-Nucleotidase (dTMP) | dTMP + H2O => phosphate + Thymidine | cytosol | 3.1.3.35, 3.1.3.5, 3.1.3.89 | - | -

Genes: g.239977.CDS.1528, g.239977.CDS.564, g.239977.CDS.149

Subsystem: Pyrimidine catabolism